Tryptophan metabolism in Caldibacillus thermoamylovorans
Subsystem of Bacillus_thermoamylovorans (opencobra/cobratoolbox), a genome-scale metabolic model of Caldibacillus thermoamylovorans. It holds 9 reactions and 14 genes.

- 2 Acetyl-CoA <=> Coenzyme A + Acetoacetyl-CoA in the cytosol. acetyl-CoA C-acetyltransferase (EC 2.3.1.9), encoded by g.239847.CDS.3660 or (g.239847.CDS.2831 or g.239847.CDS.3387 or g.239847.CDS.2165 or g.239847.CDS.2337) or (g.239847.CDS.3387 or g.239847.CDS.2831 or g.239847.CDS.2165 or g.239847.CDS.2337).
- chorismate + L-glutamine => proton + L-glutamate(1-) + pyruvate + anthranilate in the cytosol. anthranilate synthase (EC 4.1.3.27), encoded by g.239847.CDS.337 and g.239847.CDS.649.
- 5-Phospho-alpha-D-ribose 1-diphosphate + anthranilate => Diphosphate + N-(5-Phospho-D-ribosyl)anthranilate in the cytosol. anthranilate phosphoribosyltransferase (EC 2.4.2.18), encoded by g.239847.CDS.508.
- N-(5-Phospho-D-ribosyl)anthranilate <=> 1-(2-Carboxyphenylamino)-1-deoxy-D-ribulose 5-phosphate in the cytosol. phosphoribosylanthranilate isomerase (EC 5.3.1.24), encoded by g.239847.CDS.1414.
- proton + 1-(2-Carboxyphenylamino)-1-deoxy-D-ribulose 5-phosphate => Water + carbon dioxide + C-(3-Indolyl)-glycerol 3-phosphate in the cytosol. indole-3-glycerol-phosphate synthase (EC 4.1.1.48), encoded by g.239847.CDS.848.
- L-serine + C-(3-Indolyl)-glycerol 3-phosphate => Water + Glyceraldehyde 3-phosphate + L-tryptophan in the cytosol. tryptophan synthase (indoleglycerol phosphate) (EC 4.2.1.20), encoded by ((g.239847.CDS.1906 or g.239847.CDS.1680) and g.239847.CDS.1181) or g.239847.CDS.2737.
- C-(3-Indolyl)-glycerol 3-phosphate <=> Glyceraldehyde 3-phosphate + Indole in the cytosol. (1S,2R)-1-C-(indol-3-yl)glycerol 3-phosphate, encoded by ((g.239847.CDS.1680 or g.239847.CDS.1906) and g.239847.CDS.1181) or g.239847.CDS.2737.
- L-serine + Indole <=> Water + L-tryptophan in the cytosol. Tryptophan synthase (indole), reversible, encoded by (g.239847.CDS.1181 and (g.239847.CDS.1680 or g.239847.CDS.1906)) or g.239847.CDS.2737.
- Ammonium + chorismate => Water + proton + pyruvate + anthranilate in the cytosol. anthranilate synthase 2 (EC 4.1.3.27), encoded by g.239847.CDS.337 and g.239847.CDS.649.

Genes: g.239847.CDS.3660, g.239847.CDS.2831, g.239847.CDS.3387, g.239847.CDS.2165, g.239847.CDS.2337, g.239847.CDS.508, g.239847.CDS.337, g.239847.CDS.649, g.239847.CDS.848, g.239847.CDS.1414, g.239847.CDS.1906, g.239847.CDS.1680, g.239847.CDS.1181, g.239847.CDS.2737